Branched Chain Amino Acid Biosynthesis in an organism or community that the file does not name
Subsystem of 2016_01_18_meoh_models (marichards/methanococcus), a genome-scale metabolic model of an organism or community that the file does not name. It holds 8 reactions and 6 genes.

1. L-Leucine:2-oxoglutarate aminotransferase, EC 2.6.1.42, 2.6.1.6, 2.6.1.67
   2-Oxoglutarate + L-Leucine <-> L-Glutamate + 4MOP  (cytosol)
   Genes: mmp0132

2. 2,3-Dihydroxy-3-methylbutanoate hydro-lyase, EC 4.2.1.9
   2,3-Dihydroxy-isovalerate -> H2O + 3-Methyl-2-oxobutanoate  (cytosol)
   Genes: mmp0318

3. 3-Carboxy-3-hydroxy-4-methylpentanoate 3-methyl-2-oxobutanoate-lyase, EC 2.3.3.13, 4.1.3.12
   Acetyl-CoA + H2O + 3-Methyl-2-oxobutanoate -> H+ + CoA + 2-Isopropylmalate  (cytosol)
   Genes: mmp1063

4. 2-Isopropylmalate hydro-lyase, EC 4.2.1.33
   2-Isopropylmalate <-> H2O + 2-Isopropylmaleate  (cytosol)
   Genes: mmp0136 or mmp1149

5. 3-Isopropylmalate hydro-lyase, EC 4.2.1.33
   3-Isopropylmalate <-> H2O + 2-Isopropylmaleate  (cytosol)
   Genes: mmp1149 and mmp0136

6. (R)-2,3-Dihydroxy-3-methylpentanoate hydro-lyase, EC 4.2.1.9
   2,3-Dihydroxy-3-methylvalerate -> H2O + 3MOP  (cytosol)
   Genes: mmp0318

7. 3-Isopropylmalate:NAD+ oxidoreductase, EC 1.1.1.85
   NAD + 3-Isopropylmalate <-> H+ + NADH + 2-isopropyl-3-oxosuccinate  (cytosol)
   Genes: mmp0539

8. L-threonine ammonia-lyase, EC 4.3.1.19
   L-Threonine -> NH3 + 2-Oxobutyrate  (cytosol)

Genes: mmp1063, mmp0132, mmp0318, mmp0539, mmp0136, mmp1149